salinosporamide A biosynthesis in an organism or community that the file does not name
Subsystem of filtered-Reactions.tbl (DriesClose/Validation-PaRMMoSaHN), a genome-scale metabolic model of an organism or community that the file does not name. It holds 12 reactions and 2 genes.

1. Adenosine:phosphate alpha-D-ribosyltransferase (rxn01138_c0), EC 2.4.2.1
   Phosphate + Adenosine <-> Adenine + Ribose 1-phosphate  (cytosol)
   Genes: KMAKEL_05730
   KEGG R01561; MetaNetX MNXR103343

2. Deoxyadenosine:orthophosphate ribosyltransferase (rxn01859_c0), EC 2.4.2.1
   Phosphate + Deoxyadenosine <-> Adenine + deoxyribose-1-phosphate  (cytosol)
   Genes: KMAKEL_05730
   KEGG R02557; MetaNetX MNXR103344

3. Deoxyguanosine:orthophosphate ribosyltransferase (rxn01446_c0), EC 2.4.2.1
   Phosphate + Deoxyguanosine <-> Guanine + deoxyribose-1-phosphate  (cytosol)
   Genes: KMAKEL_05730
   KEGG R01969; MetaNetX MNXR103346

4. guanosine:phosphate alpha-D-ribosyltransferase (rxn01548_c0), EC 2.4.2.1
   Phosphate + Guanosine <-> Ribose 1-phosphate + Guanine  (cytosol)
   Genes: KMAKEL_05730
   KEGG R02147; MetaNetX MNXR103345

5. inosine:phosphate alpha-D-ribosyltransferase (rxn01358_c0), EC 2.4.2.1
   Phosphate + Inosine <-> Ribose 1-phosphate + HYXN  (cytosol)
   Genes: KMAKEL_05730
   KEGG R01863; MetaNetX MNXR103347

6. Deoxyinosine:orthophosphate ribosyltransferase (rxn01985_c0), EC 2.4.2.1
   Phosphate + Deoxyinosine <-> HYXN + deoxyribose-1-phosphate  (cytosol)
   Genes: KMAKEL_05730
   KEGG R02748; MetaNetX MNXR103348

7. deoxyuridine:orthophosphate 2-deoxy-D-ribosyltransferase (rxn01799_c0), EC 2.4.2.1
   Phosphate + Deoxyuridine <-> Uracil + deoxyribose-1-phosphate  (cytosol)
   Genes: KMAKEL_05730
   KEGG R02484; MetaNetX MNXR97818

8. purine-nucleoside:phosphate ribosyltransferase (rxn01684_c0), EC 2.4.2.1
   Phosphate + Nebularine <-> Ribose 1-phosphate + Purine  (cytosol)
   Genes: KMAKEL_05730
   KEGG R08368; MetaNetX MNXR103350

9. Chorismate pyruvatemutase (rxn01256_c0), EC 5.4.99.5
   Chorismate -> Prephenate  (cytosol)
   Genes: KMAKEL_01620
   KEGG R01715; MetaNetX MNXR96708

10. N-Ribosylnicotinamide:orthophosphate ribosyltransferase (rxn01646_c0), EC 2.4.2.1
   Phosphate + N-Ribosylnicotinamide -> H+ + Ribose 1-phosphate + Nicotinamide  (cytosol)
   Genes: KMAKEL_05730
   KEGG R02294; MetaNetX MNXR103048

11. Nicotinate D-ribonucleoside:orthophosphate ribosyltransferase (rxn01647_c0), EC 2.4.2.1
   Phosphate + Nicotinate D-ribonucleoside -> H+ + Ribose 1-phosphate + Niacin  (cytosol)
   Genes: KMAKEL_05730
   KEGG R02295; MetaNetX MNXR102011

12. Xanthosine:orthophosphate ribosyltransferase (rxn01649_c0), EC 2.4.2.1
   Phosphate + Xanthosine -> Ribose 1-phosphate + XAN  (cytosol)
   Genes: KMAKEL_05730
   KEGG R02297; MetaNetX MNXR103349

Genes: KMAKEL_05730, KMAKEL_01620